Pathway: Two-component system - Streptococcus pyogenes SSI-1 (serotype M3)
KEGG pathway sps02020
Organism: Streptococcus pyogenes SSI-1 (serotype M3) (Prokaryotes > Bacteria > Bacilli > Streptococcus)
Projected from a reference pathway through KEGG orthologs, so not all of it need apply to this organism.
Class: Environmental Information Processing > Signal transduction

Two-component signal transduction systems enable bacteria to sense, respond, and adapt to changes in their environment or in their intracellular state. Each two-component system consists of a sensor protein-histidine kinase (HK) and a response regulator (RR). In the prototypical two-component pathway, the sensor HK phosphorylates its own conserved His residue in response to a signal(s) in the environment. Subsequently, the phosphoryl group of HK is transferred onto a specific Asp residue on the RR. The activated RR can then effect changes in cellular physiology, often by regulating gene expression. Two-component pathways thus often enable cells to sense and respond to stimuli by inducing changes in transcription.

Interactions and regulation (reference wiring, genes placed by orthology)
  Key: -> activation, -| inhibition, => induced expression, =| repressed expression, --- binding, -+- dissociation, ..> indirect effect, -/- lost interaction, ... state change.
  Bacitracin/Ramoplanin A2/Vancomycin is linked to SPs0495 [liaS] (relation type not given)
  SPs0495 [liaS] -> SPs0496 [liaR] (phosphorylation)
  SPs0496 [liaR] => SPs0495 [liaS]; SPs0496 [liaR]
  SPs1480 [vicK] -> SPs1481 [vicR] (phosphorylation)
  SPs1646 [salK] -> SPs1645 [salR] (phosphorylation)
  SPs1073 [ciaH] -| SPs1074 [ciaR]
  SPs1074 [ciaR] => SPs1074 [ciaR]; SPs1073 [ciaH]
  SPs1614 [arlS] -> SPs1615 [arlR] (phosphorylation)
  SPs1729 [ihk] -> SPs1730 [irr] (phosphorylation)
  SPs0178 [agrC]/SPs0563 [agrC] -> SPs0179 [agrA] (phosphorylation)
  SPs0574 [yesM]/SPs0661 [yesM] -> SPs0575 [yesN]/SPs0947 [yesN] (phosphorylation)

Genes
  SPs1081: putative phosphate ABC transporter, periplasmic phosphate-binding protein [K02040]
  SPs1860: putative serine protease [K04771; EC 3.4.21.107]
  SPs1480: putative two-component sensor histidine kinase [K07652; EC 2.7.13.3]
  SPs1481: putative two-component response regulator [K07668]
  SPs0001: chromosomal initiator protein [K02313]
  SPs0864: putative D-alanine-D-alanyl carrier protein ligase [K03367; EC 6.1.1.13]
  SPs0865: putative integral membrane protein [K03739]
  SPs0866: putative D-alanyl carrier protein [K14188; EC 6.1.1.13]
  SPs0867: putative extramembranal protein [K03740]
  SPs1073: putative histidine kinase protein [K14982; EC 2.7.13.3]
  SPs1074: putative response regulator [K14983]
  SPs0331: putative D,D-carboxypeptidase [K07260; EC 3.4.17.14]
  SPs1614: putative two-component sensor histidine kinase (CsrS/CovS) [K18940; EC 2.7.13.3]
  SPs1615: putative two-component response regulator (CsrR/CovR) [K18941]
  SPs1729: putative histidine kinase [K18986; EC 2.7.13.3]
  SPs1730: putative two-component response regulator [K18987]
  SPs1037: putative citrate lyase synthetase (citrate (pro-3S)-lyase ligase) [K01910; EC 6.2.1.22]
  SPs1032: putative citrate lyase, gamma subunit [K01646]
  SPs1033: putative citrate lyase, beta subunit [K01644; EC 4.1.3.34]
  SPs1034: putative citrate lyase, alpha subunit [K01643; EC 2.8.3.10]
  SPs1035: conserved hypothetical protein [K05964; EC 2.7.7.61]
  SPs1026: putative CitG protein [K05966; EC 2.4.2.52]
  SPs0971: putative malic enzyme ((S)-malate:NAD+ oxidoreductase (decarboxylating)) [K00027; EC 1.1.1.38]
  SPs0970: putative L-malate permease [K11616]
  SPs0178: putative histidine kinase [K07706; EC 2.7.13.3]
  SPs0563: putative two-component sensor histidine kinase [K07706; EC 2.7.13.3]
  SPs0179: putative response regulator [K07707]
  SPs0226: putative competence protein (ComX1) [K12296]
  SPs1640: putative competence protein [K12296]
  SPs0802: putative oxalate:formate antiporter [K08177]
  SPs0010: hypothetical protein [K01467; EC 3.5.2.6]
  SPs0495: putative two-component sensor histidine kinase [K11617; EC 2.7.13.3]
  SPs0496: putative two-component response regulator [K11618]
  SPs1646: SalK [K14988]
  SPs1645: putative response regulator (salivaricin regulon) [K14989]
  SPs0246: putative glutamine synthetase [K01915; EC 6.3.1.2]
  SPs0111: putative acetyl-CoA acetoacetyl-CoA transferase alpha subunit [K01034; EC 2.8.3.8, 2.8.3.9]
  SPs0483: putative acetyl-CoA acetoacetyl-CoA transferase alpha subunit [K01034; EC 2.8.3.8, 2.8.3.9]
  SPs0112: putative butyrate-acetoacetate CoA-transferase beta subunit [K01035; EC 2.8.3.8, 2.8.3.9]
  SPs0482: putative acetyl-CoA acetoacetyl-CoA transferase beta subunit [K01035; EC 2.8.3.8, 2.8.3.9]
  SPs0108: putative short-chain fatty acids transporter [K02106]
  SPs0110: putative acetyl-CoA acetyltransferase [K00626; EC 2.3.1.9]
  SPs0484: putative acetyl-CoA acetyltransferase [K00626; EC 2.3.1.9]
  SPs1484: putative acetyl-CoA c-acetyltransferase [K00626; EC 2.3.1.9]
  SPs0574: putative two-component sensor histidine kinase [K07718; EC 2.7.13.3]
  SPs0661: putative two-component sensor histidine kinase [K07718; EC 2.7.13.3]
  SPs0575: putative two-component response regulator [K07720]
  SPs0947: putative two-component response regulator [K07720]
  SPs0034: putative protein-tyrosine phosphatase [K25307; EC 3.1.3.48]
